P2_G7 (Mvgnu/glyclact): Transport of unknown mechanism
Organism: an organism or community that the file does not name
3 reactions.
The model file names no subsystems; reactions are grouped by the subsystem or pathway that their identifiers have in BiGG, VMH, KEGG or MetaCyc, so a group may be only a fragment of its pathway.

- Acetamide [extracellular space] → Acetamide [cytosol]. Acetamide transport, extracellular, no gene assigned.
- Biotin [cytosol] ⇌ Biotin [extracellular space]. Release of biotin across the basolatral membrane, no gene assigned.
- Hydroxylamine [extracellular space] → Hydroxylamine [cytosol]. HAMt, no gene assigned.